AGORA2 Staphylococcus epidermidis NIHLM001: CoA synthesis
Organism: Staphylococcus epidermidis NIHLM001
12 reactions and 13 genes.

1. acyl-carrier protein synthase (ACPS1), EC 2.7.8.7
   apoprotein + Coenzyme A -> acyl carrier protein + proton + adenosine 3,5-bismonophosphate(4-)  (cytosol)
   Genes: HMPREF9975_RS03985 or (HMPREF9975_RS09320 or WP_002503229.1)
   MetaNetX MNXR81542

2. ATP:Pantothenate 4-Phosphotransferase (r0578), EC 2.7.1.33
   ATP + pantetheine <-> ADP + proton + Pantetheine 4-phosphate  (cytosol)
   Genes: 979219.3.1771_8.peg
   MetaNetX MNXR5843

3. Phosphopantetheine Adenylyltransferase (Ec 2.7.7.3) (PTPAT)
   ATP + proton + Pantetheine 4-phosphate -> Dephospho-CoA + Diphosphate  (cytosol)
   Genes: 979219.3.181_15.peg
   MetaNetX MNXR4514

4. Dephospho Coenzyme A Kinase (DPCOAK), EC 2.7.1.24
   ATP + Dephospho-CoA -> ADP + Coenzyme A + proton  (cytosol)
   Genes: 979219.3.1424_12.peg
   Rhea 18248; KEGG R00130; MetaNetX MNXR97762

5. 2 dehydropantoate formaldehyde lyase 3 methyl 2 oxobutanoate forming (2DHPL)
   2-Dehydropantoate <-> 3-methyl-2-oxobutanoate + formaldehyde  (cytosol)
   Genes: HMPREF9975_RS10715
   MetaNetX MNXR7147

6. 3-methyl-2-oxobutanoate hydroxymethyltransferase (MOHMT), EC 2.1.2.11
   3-methyl-2-oxobutanoate + Water + 5,10-Methylenetetrahydrofolate -> 2-Dehydropantoate + 5,6,7,8-Tetrahydrofolate  (cytosol)
   Genes: 979219.3.561.peg
   MetaNetX MNXR3626

7. 2-dehydropantoate 2-reductase (DPR), EC 1.1.1.169
   2-Dehydropantoate + proton + Nicotinamide adenine dinucleotide phosphate - reduced -> Nicotinamide adenine dinucleotide phosphate + (R)-Pantoate  (cytosol)
   Genes: 979219.3.562.peg or 979219.3.974.peg

8. pantothenate synthase (PANTS), EC 6.3.2.1
   beta-alanine + ATP + (R)-Pantoate -> AMP + proton + (R)-Pantothenate + Diphosphate  (cytosol)
   Genes: 979219.3.560.peg
   MetaNetX MNXR4088

9. Pantothenate Kinase (PNTK), EC 2.7.1.33
   ATP + (R)-Pantothenate -> D-4-Phosphopantothenate + ADP + proton  (cytosol)
   Genes: 979219.3.1771_8.peg
   Rhea 16376; KEGG R03018; MetaNetX MNXR103050

10. Phosphopantothenate-Cysteine Ligase (PPNCL3), EC 6.3.2.-, 6.3.2.5
   D-4-Phosphopantothenate + ATP + L-cysteine -> N-((R)-4-Phosphopantothenoyl)-L-cysteine + AMP + proton + Diphosphate  (cytosol)
   Genes: HMPREF9975_RS06900
   Rhea 25159; KEGG R04230; MetaNetX MNXR103120

11. Phosphopantothenoylcysteine Decarboxylase (PPCDC), EC 4.1.1.36
   N-((R)-4-Phosphopantothenoyl)-L-cysteine + proton -> Carbon dioxide + Pantetheine 4-phosphate  (cytosol)
   Genes: 979219.3.1091.peg
   Rhea 16796; KEGG R03269; MetaNetX MNXR103098

12. (R)-4-Phosphopantothenate:L-Cysteine Ligase Ec:6.3.2.5 (r0671)
   D-4-Phosphopantothenate + CTP + L-cysteine -> N-((R)-4-Phosphopantothenoyl)-L-cysteine + CMP + proton + Diphosphate  (cytosol)
   Genes: 979219.3.1091.peg
   MetaNetX MNXR4400

Genes: HMPREF9975_RS10715, HMPREF9975_RS03985, HMPREF9975_RS09320, WP_002503229.1, 979219.3.1424_12.peg, 979219.3.562.peg, 979219.3.974.peg, 979219.3.561.peg, 979219.3.560.peg, 979219.3.1771_8.peg, 979219.3.1091.peg, HMPREF9975_RS06900, 979219.3.181_15.peg